Biosynthesis of nucleotide sugars - Encephalitozoon romaleae
KEGG pathway ero01250
Organism: Encephalitozoon romaleae (Eukaryotes > Fungi > Fungi incertae sedis > Microsporidia)
Derived from the reference map by orthology, which does not show that the pathway is active here.
Class: Pathway map

[UDP-Glc biosynthesis, Glc => UDP-Glc (module M00549, complete in this genome)]
Step 1: alpha-D-Glucose => alpha-D-Glucose 6-phosphate. ATP + alpha-D-Glucose <=> ADP + alpha-D-Glucose 6-phosphate (R01786, EC 2.7.1.1). Catalysed by hexokinase: EROM_111430.
Step 2: alpha-D-Glucose 6-phosphate => D-Glucose 1-phosphate. D-Glucose 1-phosphate <=> alpha-D-Glucose 6-phosphate (R00959, EC 5.4.2.2). Catalysed by phosphoglucomutase / phosphopentomutase: EROM_030240.
Step 3: D-Glucose 1-phosphate => UDP-glucose. UTP + D-Glucose 1-phosphate <=> Diphosphate + UDP-glucose (R00289, EC 2.7.7.9). Catalysed by UTP--glucose-1-phosphate uridylyltransferase: EROM_030180.

[GDP-Man biosynthesis, Man => GDP-Man (module M01015, complete in this genome)]
Step 1: D-Mannose => D-Mannose 6-phosphate. ATP + D-Mannose <=> ADP + D-Mannose 6-phosphate (R01326, EC 2.7.1.1). Catalysed by hexokinase: EROM_111430.
Step 2: D-Mannose 6-phosphate <=> D-Mannose 1-phosphate (R01818, EC 5.4.2.8). Catalysed by phosphomannomutase: EROM_050220.
Step 3: D-Mannose 1-phosphate => GDP-mannose. GTP + D-Mannose 1-phosphate <=> Diphosphate + GDP-mannose (R00885, EC 2.7.7.13). Catalysed by mannose-1-phosphate guanylyltransferase: EROM_110560.

[UDP-GlcNAc biosynthesis, eukaryotes, Fru-6P => UDP-GlcNAc (module M00892, partly present)]
Step 1: D-Fructose 6-phosphate => D-Glucosamine 6-phosphate. L-Glutamine + D-Fructose 6-phosphate <=> L-Glutamate + D-Glucosamine 6-phosphate (R00768, EC 2.6.1.16). Catalysed by glutamine---fructose-6-phosphate transaminase (isomerizing): EROM_071220.
Step 2: D-Glucosamine 6-phosphate => N-Acetyl-D-glucosamine 6-phosphate. Acetyl-CoA + D-Glucosamine 6-phosphate <=> CoA + N-Acetyl-D-glucosamine 6-phosphate (R02058, EC 2.3.1.4). Catalysed by glucosamine-phosphate N-acetyltransferase: EROM_071680.
Step 3: N-Acetyl-D-glucosamine 6-phosphate <=> N-Acetyl-alpha-D-glucosamine 1-phosphate (R08193, EC 5.4.2.3). Catalysed by phosphoacetylglucosamine mutase: EROM_010440.
Step 4: N-Acetyl-alpha-D-glucosamine 1-phosphate => UDP-N-acetyl-alpha-D-glucosamine. Reaction R00416. No gene is listed for this step.

[Further reactions]
- alpha-D-Glucose 6-phosphate <=> D-Fructose 6-phosphate (R13199, EC 5.3.1.9). Catalysed by glucose-6-phosphate isomerase: EROM_050660.
- D-Fructose => D-Fructose 6-phosphate. ATP + D-Fructose <=> ADP + D-Fructose 6-phosphate (R00760, EC 2.7.1.1). Catalysed by hexokinase: EROM_111430.
- D-Glucosamine => D-Glucosamine 6-phosphate. ATP + D-Glucosamine <=> ADP + D-Glucosamine 6-phosphate (R01961, EC 2.7.1.1). Catalysed by hexokinase: EROM_111430.

[Modules complete in this genome]
- UDP-Glc biosynthesis, Glc => UDP-Glc (M00549)
- GDP-Man biosynthesis, Man => GDP-Man (M01015)
